One subsystem of Lactobacillus_SEED_model (SystemsBioinformatics/pub-data), a genome-scale metabolic model of Lactiplantibacillus plantarum WCFS1: 9 reactions and 17 genes.
The model file names no subsystems; reactions are grouped by the subsystem or pathway that their identifiers have in BiGG, VMH, KEGG or MetaCyc, so a group may be only a fragment of its pathway.

- Pyruvate + D-methylmalonyl-CoA <-> Oxaloacetate + Propionyl-CoA in the cytosol_0. S 2 Methyl 3 oxopropanoyl CoA pyruvate carboxyltransferase (EC 2.1.3.1), encoded by lp_2703. PROTEIN_ASSOCIATION:lp_2703
- Pyruvate + Malonyl-CoA <-> Acetyl-CoA + Oxaloacetate in the cytosol_0. Malonyl CoA pyruvate carboxytransferase (EC 2.1.3.1), encoded by lp_2703. PROTEIN_ASSOCIATION:lp_2703
- CoA + 2-Oxobutyrate <-> Formate + Propionyl-CoA in the cytosol_0. propanoyl CoA formate C propanoyltransferase (EC 2.3.1.-, 2.3.1.54), encoded by lp_2598 or lp_3313. PROTEIN_ASSOCIATION:(lp_2598 or lp_3313)
- Phosphate + Propionyl-CoA <-> CoA + Propionyl phosphate in the cytosol_0. propanoyl CoA phosphate propanoyltransferase (EC 2.3.1.-, 2.3.1.222, 2.3.1.8), encoded by lp_0807. PROTEIN_ASSOCIATION:lp_0807
- ATP + Propionate <-> ADP + Propionyl phosphate in the cytosol_0. ATP propanoate phosphotransferase (EC 2.7.2.1, 2.7.2.15), encoded by lp_2242 or lp_0210 or lp_0310. PROTEIN_ASSOCIATION:(lp_2242 or lp_0210 or lp_0310)
- CoA + NADP + 3-Oxopropanoate <-> H+ + Malonyl-CoA + NADPH in the cytosol_0. 3 oxopropanoate NADP plus oxidoreductase CoA malonylating (EC 1.2.1.-, 1.2.1.18, 1.2.1.75), encoded by lp_1346 or lp_2570. PROTEIN_ASSOCIATION:(lp_1346 or lp_2570)
- H2O + D-methylmalonyl-CoA <-> H+ + CoA + Methylmalonate in the cytosol_0. S Methylmalonyl CoA hydrolase (EC 3.1.2.17), encoded by lp_1686. PROTEIN_ASSOCIATION:lp_1686
- H+ + NADH + Propanal <-> NAD + Optal in the cytosol_0. Propane 1 3 diol NAD plus 1 oxidoreductase (EC 1.1.1.1, 1.1.1.202), encoded by lp_3051. PROTEIN_ASSOCIATION:lp_3051
- NAD + 2-Hydroxybutyrate <-> H+ + NADH + 2-Oxobutyrate in the cytosol_0. 2 Hydroxybutyrate NAD plus oxidoreductase (EC 1.1.1.27), encoded by lp_2349 or lp_2150 or lp_1245 or lp_0537 or lp_0350 or lp_1101. PROTEIN_ASSOCIATION:(lp_2349 or lp_2150 or lp_1245 or lp_0537 or lp_0350 or lp_1101)

Subsystem: Propanoate metabolism